Biosynthesis of nucleotide sugars - Streptomyces cathayae
KEGG pathway scay01250
Organism: Streptomyces cathayae (Prokaryotes > Bacteria > Actinomycetota > Streptomyces)
Projected from a reference pathway through KEGG orthologs, so not all of it need apply to this organism.
Only part of this genome's gene assignments is listed here.
Class: Pathway map

UDP-GlcNAc biosynthesis, prokaryotes, Fru-6P => UDP-GlcNAc (module M00909, complete in this genome)
(1) D-Fructose 6-phosphate => D-Glucosamine 6-phosphate. L-Glutamine + D-Fructose 6-phosphate <=> L-Glutamate + D-Glucosamine 6-phosphate (R00768, EC 2.6.1.16). Catalysed by glutamine---fructose-6-phosphate transaminase (isomerizing): glmS (PYS65_14640), glmS (PYS65_23195).
(2) D-Glucosamine 6-phosphate => alpha-D-Glucosamine 1-phosphate. alpha-D-Glucosamine 1-phosphate <=> D-Glucosamine 6-phosphate (R02060, EC 5.4.2.10). Catalysed by phosphoglucosamine mutase: glmM (PYS65_14655).
(3) alpha-D-Glucosamine 1-phosphate => N-Acetyl-alpha-D-glucosamine 1-phosphate. Acetyl-CoA + alpha-D-Glucosamine 1-phosphate <=> CoA + N-Acetyl-alpha-D-glucosamine 1-phosphate (R05332, EC 2.3.1.157). Catalysed by bifunctional UDP-N-acetylglucosamine pyrophosphorylase / glucosamine-1-phosphate N-acetyltransferase: glmU (PYS65_21365).
(4) N-Acetyl-alpha-D-glucosamine 1-phosphate => UDP-N-acetyl-alpha-D-glucosamine. UTP + N-Acetyl-alpha-D-glucosamine 1-phosphate <=> Diphosphate + UDP-N-acetyl-alpha-D-glucosamine (R00416, EC 2.7.7.23). Catalysed by bifunctional UDP-N-acetylglucosamine pyrophosphorylase / glucosamine-1-phosphate N-acetyltransferase: glmU.

UDP-Glc biosynthesis, Glc => UDP-Glc (module M00549, complete in this genome)
(1) alpha-D-Glucose => alpha-D-Glucose 6-phosphate. ATP + alpha-D-Glucose <=> ADP + alpha-D-Glucose 6-phosphate (R01786, EC 2.7.1.2). Catalysed by glucokinase: PYS65_06695.
(2) alpha-D-Glucose 6-phosphate => D-Glucose 1-phosphate. D-Glucose 1-phosphate <=> alpha-D-Glucose 6-phosphate (R00959, EC 5.4.2.2). Catalysed by phosphoglucomutase: pgm (PYS65_33260).
(3) D-Glucose 1-phosphate => UDP-glucose. UTP + D-Glucose 1-phosphate <=> Diphosphate + UDP-glucose (R00289, EC 2.7.7.9). Catalysed by UTP--glucose-1-phosphate uridylyltransferase: galU (PYS65_21065).

dTDP-L-Rha biosynthesis, Glc-1P => dTDP-L-Rha (module M00793, complete in this genome)
(1) D-Glucose 1-phosphate => dTDP-glucose. Reaction R02328.
(2) dTDP-glucose => dTDP-4-oxo-6-deoxy-D-glucose. dTDP-glucose <=> dTDP-4-oxo-6-deoxy-D-glucose + H2O (R06513, EC 4.2.1.46). Catalysed by dTDP-glucose 4,6-dehydratase: rfbB (PYS65_24285).
(3) dTDP-4-oxo-6-deoxy-D-glucose <=> dTDP-4-dehydro-beta-L-rhamnose (R06514, EC 5.1.3.13). Catalysed by dTDP-4-dehydrorhamnose 3,5-epimerase: rfbC (PYS65_24300).
(4) dTDP-4-dehydro-beta-L-rhamnose => dTDP-L-rhamnose. dTDP-L-rhamnose + NADP+ <=> dTDP-4-dehydro-beta-L-rhamnose + NADPH + H+ (R02777, EC 1.1.1.133). Catalysed by dTDP-4-dehydrorhamnose reductase: rfbD (PYS65_24290).

GDP-Man biosynthesis, Fru-6P => GDP-Man (module M01000, complete in this genome)
(1) D-Fructose 6-phosphate <=> D-Mannose 6-phosphate. D-Mannose 6-phosphate <=> D-Fructose 6-phosphate (R00772, EC 5.3.1.8). Catalysed by mannose-6-phosphate isomerase: manA (PYS65_21825).
(2) D-Mannose 6-phosphate <=> D-Mannose 1-phosphate (R01818, EC 5.4.2.8). Catalysed by mannose-1-phosphate guanylyltransferase / phosphomannomutase: PYS65_30395.
(3) D-Mannose 1-phosphate => GDP-mannose. GTP + D-Mannose 1-phosphate <=> Diphosphate + GDP-mannose (R00885, EC 2.7.7.13). Catalysed by mannose-1-phosphate guanylyltransferase / phosphomannomutase: PYS65_30395.

UDP-Gal biosynthesis, Gal => UDP-Gal (module M00554, complete in this genome)
(1) alpha-D-Galactose => alpha-D-Galactose 1-phosphate. ATP + alpha-D-Galactose <=> ADP + alpha-D-Galactose 1-phosphate (R01092, EC 2.7.1.6). Catalysed by galactokinase: galK (PYS65_21295).
(2) alpha-D-Galactose 1-phosphate => UDP-alpha-D-galactose. UDP-glucose + alpha-D-Galactose 1-phosphate <=> D-Glucose 1-phosphate + UDP-alpha-D-galactose (R00955, EC 2.7.7.12). Catalysed by UDPglucose--hexose-1-phosphate uridylyltransferase: galT (PYS65_21285).

Further reactions
* UDP-glucose <=> UDP-alpha-D-galactose (R00291, EC 5.1.3.2). Catalysed by UDP-glucose 4-epimerase: galE (PYS65_21290).
* dTDP-6-deoxy-beta-L-talose <=> dTDP-L-rhamnose (R10279, EC 5.1.3.25). Catalysed by dTDP-L-rhamnose 4-epimerase: PYS65_17340.
* alpha-D-Glucose 6-phosphate <=> D-Fructose 6-phosphate (R13199, EC 5.3.1.9). Catalysed by glucose-6-phosphate isomerase: pgi (PYS65_27730).

Modules complete in this genome
* UDP-Glc biosynthesis, Glc => UDP-Glc (M00549)
* UDP-Gal biosynthesis, Gal => UDP-Gal (M00554)
* dTDP-L-Rha biosynthesis, Glc-1P => dTDP-L-Rha (M00793)
* UDP-GlcNAc biosynthesis, prokaryotes, Fru-6P => UDP-GlcNAc (M00909)
* UDP-MurNAc biosynthesis, Fru-6P => UDP-MurNAc (M00995)
* GDP-Man biosynthesis, Fru-6P => GDP-Man (M01000)
